thiazole component of thiamine diphosphate biosynthesis I in an organism or community that the file does not name
Subsystem of GCA_006742065.1 (dienerlab/2026_strain_course), a genome-scale metabolic model of an organism or community that the file does not name. It holds 5 reactions and 6 genes.

- H+ + Pyruvate + Glyceraldehyde3-phosphate → CO2 + 1-deoxy-D-xylulose5-phosphate in the cytosol. 1-Deoxy-D-xylulose-5-phosphate pyruvate-lyase (carboxylating) (EC 2.2.1.7), encoded by AP019716_1_1416 or AP019716_1_3097. KEGG R05636; MetaNetX MNXR97831.
- 1-deoxy-D-xylulose5-phosphate + C-terminal Gly-NH-CH(2)-C(O)SH residue + Iminoglycine → 2 H2O + (2R,5Z)-4-methyl-5-[2-(phosphonatooxy)ethylidene]-2,5-dihydro-1,3-thiazole-2-carboxylate + C-terminal Gly-Gly residue in the cytosol. thiazole synthase (EC 2.8.1.10), encoded by AP019716_1_1509.
- NADPH + S-Adenosyl-L-methionine + L-Tyrosine → H+ + NADP + L-Methionine + p-Cresol + 5'-Deoxyadenosine + Iminoglycine in the cytosol. 2-iminoacetate synthase (EC 4.1.99.19), encoded by AP019716_1_1508.
- L-Cysteine + a [ThiI sulfur-carrier protein]-L-cysteine → L-Alanine + a ThiI persulfide in the cytosol. RXN-9787 (EC 2.8.1.7), encoded by AP019716_1_1032 or AP019716_1_2517.
- 2 Reducedferredoxin + a ThiI persulfide + Adenylated-ThiS-Proteins → AMP + 2 Oxidizedferredoxin + a [ThiI sulfur-carrier protein]-L-cysteine + C-terminal Gly-NH-CH(2)-C(O)SH residue in the cytosol. RXN-9788 (EC 2.8.1.7), encoded by AP019716_1_1032 or AP019716_1_2517.

Genes: AP019716_1_1416, AP019716_1_3097, AP019716_1_1032, AP019716_1_2517, AP019716_1_1509, AP019716_1_1508